Pathway: Biosynthesis of secondary metabolites - Pectobacterium aroidearum (part 3 of 3)
KEGG pathway pari01110
Organism: Pectobacterium aroidearum (Prokaryotes > Bacteria > Enterobacteria > Pectobacterium)
Projected from a reference pathway through KEGG orthologs, so not all of it need apply to this organism.

Further reactions
* ADP <=> ATP. ATP + NDP <=> ADP + Nucleoside triphosphate (R00331, EC 2.7.4.6). Catalysed by nucleoside-diphosphate kinase: ndk (I2D83_06575).
* L-Glutamate 5-semialdehyde <=> L-Glutamyl 5-phosphate. L-Glutamate 5-semialdehyde + Orthophosphate + NADP+ <=> L-Glutamyl 5-phosphate + NADPH + H+ (R03313, EC 1.2.1.41). Catalysed by glutamate-5-semialdehyde dehydrogenase: proA (I2D83_05445).
* N-Acetyl-L-glutamate 5-semialdehyde <=> N-Acetyl-L-glutamate 5-phosphate. N-Acetyl-L-glutamate 5-semialdehyde + Orthophosphate + NADP+ <=> N-Acetyl-L-glutamate 5-phosphate + NADPH + H+ (R03443, EC 1.2.1.38). Catalysed by N-acetyl-gamma-glutamyl-phosphate reductase: argC (I2D83_21035).
* L-Ornithine <=> Putrescine. L-Ornithine <=> Putrescine + CO2 (R00670, EC 4.1.1.17). Catalysed by ornithine decarboxylase: I2D83_17610.
* S-Adenosylmethioninamine + Putrescine <=> Spermidine. S-Adenosylmethioninamine + Putrescine <=> 5'-Methylthioadenosine + Spermidine (R01920, EC 2.5.1.16). Catalysed by spermidine synthase: speE (I2D83_05990).
* sn-Glycerol 3-phosphate <=> Glycerone phosphate. sn-Glycerol 3-phosphate + NAD+ <=> Glycerone phosphate + NADH + H+ (R00842, EC 1.1.1.94). Catalysed by glycerol-3-phosphate dehydrogenase (NAD(P)+): gpsA (I2D83_21140).
* sn-Glycerol 3-phosphate <=> Glycerone phosphate. sn-Glycerol 3-phosphate + NADP+ <=> Glycerone phosphate + NADPH + H+ (R00844, EC 1.1.1.94). Catalysed by glycerol-3-phosphate dehydrogenase (NAD(P)+): gpsA.
* sn-Glycerol 3-phosphate <=> Glycerone phosphate. sn-Glycerol 3-phosphate + FAD <=> Glycerone phosphate + FADH2 (R00848, EC 1.1.5.3). Catalysed by glycerol-3-phosphate dehydrogenase: glpA (I2D83_01510), glpD (I2D83_01640); glycerol-3-phosphate dehydrogenase subunit B: glpB (I2D83_01515); glycerol-3-phosphate dehydrogenase subunit C: glpC (I2D83_01520).
* sn-Glycerol 3-phosphate <=> 1-Acyl-sn-glycerol 3-phosphate. sn-Glycerol 3-phosphate + Acyl-CoA <=> 1-Acyl-sn-glycerol 3-phosphate + CoA (R00851, EC 2.3.1.15). Catalysed by glycerol-3-phosphate O-acyltransferase: plsB (I2D83_19105).
* sn-Glycerol 3-phosphate <=> 1-Acyl-sn-glycerol 3-phosphate. Acyl phosphate + sn-Glycerol 3-phosphate <=> 1-Acyl-sn-glycerol 3-phosphate + Orthophosphate (R12241, EC 2.3.1.275). Catalysed by acyl phosphate:glycerol-3-phosphate acyltransferase: plsY (I2D83_04270).
* D-Ribulose 5-phosphate <=> D-Xylulose 5-phosphate (R01529, EC 5.1.3.1). Catalysed by ribulose-phosphate 3-epimerase: rpe (I2D83_01970).
* 2-Polyprenyl-6-methoxyphenol <=> 2-Polyprenyl-6-methoxy-1,4-benzoquinone. 2-Polyprenyl-6-methoxyphenol + Oxygen <=> 2-Polyprenyl-6-methoxy-1,4-benzoquinone + H2O (R08773, EC 1.14.13.-). Catalysed by 2-octaprenyl-6-methoxyphenol hydroxylase: ubiH.
* 2-Polyprenyl-6-methoxy-1,4-benzoquinone <=> 2-Polyprenyl-3-methyl-6-methoxy-1,4-benzoquinone. 2-Polyprenyl-6-methoxy-1,4-benzoquinone + S-Adenosyl-L-methionine <=> 2-Polyprenyl-3-methyl-6-methoxy-1,4-benzoquinone + S-Adenosyl-L-homocysteine (R08774). Catalysed by demethylmenaquinone methyltransferase / 2-methoxy-6-polyprenyl-1,4-benzoquinol methylase: ubiE.
* 2-Polyprenyl-3-methyl-6-methoxy-1,4-benzoquinone <=> 2-Polyprenyl-3-methyl-5-hydroxy-6-methoxy-1,4-benzoquinone. 2-Polyprenyl-3-methyl-6-methoxy-1,4-benzoquinone + Reduced acceptor + Oxygen <=> 2-Polyprenyl-3-methyl-5-hydroxy-6-methoxy-1,4-benzoquinone + Acceptor + H2O (R08775, EC 1.14.13.-). Catalysed by 3-demethoxyubiquinol 3-hydroxylase: ubiF.
* D-Fructose 6-phosphate <=> D-Fructose 1,6-bisphosphate. ATP + D-Fructose 6-phosphate <=> ADP + D-Fructose 1,6-bisphosphate (R00756, EC 2.7.1.11). Catalysed by 6-phosphofructokinase 1: pfkA (I2D83_00765), I2D83_10620.
* D-Fructose 1,6-bisphosphate <=> Glycerone phosphate + D-Glyceraldehyde 3-phosphate (R01068, EC 4.1.2.13). Catalysed by fructose-bisphosphate aldolase, class II: fbaA (I2D83_03300), I2D83_20225, I2D83_20230.
* D-Glyceraldehyde 3-phosphate <=> Glycerone phosphate (R01015, EC 5.3.1.1). Catalysed by triosephosphate isomerase (TIM): tpiA (I2D83_00835).
* D-Glyceraldehyde 3-phosphate <=> 3-Phospho-D-glyceroyl phosphate. D-Glyceraldehyde 3-phosphate + Orthophosphate + NAD+ <=> 3-Phospho-D-glyceroyl phosphate + NADH + H+ (R01061, EC 1.2.1.12). Catalysed by glyceraldehyde 3-phosphate dehydrogenase (phosphorylating): gapA (I2D83_10665).
* D-Glyceraldehyde 3-phosphate + D-Fructose 6-phosphate <=> D-Erythrose 4-phosphate + D-Xylulose 5-phosphate. D-Fructose 6-phosphate + D-Glyceraldehyde 3-phosphate <=> D-Erythrose 4-phosphate + D-Xylulose 5-phosphate (R01067, EC 2.2.1.1). Catalysed by transketolase: tkt (I2D83_03285).
* D-Glyceraldehyde 3-phosphate + Sedoheptulose 7-phosphate <=> D-Xylulose 5-phosphate + D-Ribose 5-phosphate. Sedoheptulose 7-phosphate + D-Glyceraldehyde 3-phosphate <=> D-Ribose 5-phosphate + D-Xylulose 5-phosphate (R01641, EC 2.2.1.1). Catalysed by transketolase: tkt.
* D-Ribose 5-phosphate <=> 5-Phospho-alpha-D-ribose 1-diphosphate. ATP + D-Ribose 5-phosphate <=> AMP + 5-Phospho-alpha-D-ribose 1-diphosphate (R01049, EC 2.7.6.1). Catalysed by ribose-phosphate pyrophosphokinase: prs (I2D83_11385).
* D-Ribose 5-phosphate <=> D-Ribulose 5-phosphate (R01056, EC 5.3.1.6). Catalysed by ribose 5-phosphate isomerase A: rpiA (I2D83_03385).
* D-Glyceraldehyde 3-phosphate + Sedoheptulose 7-phosphate <=> D-Erythrose 4-phosphate + D-Fructose 6-phosphate. Sedoheptulose 7-phosphate + D-Glyceraldehyde 3-phosphate <=> D-Erythrose 4-phosphate + D-Fructose 6-phosphate (R08575, EC 2.2.1.2). Catalysed by transaldolase: tal (I2D83_03485).
* D-Fructose 6-phosphate <=> D-Fructose 1,6-bisphosphate. D-Fructose 1,6-bisphosphate + H2O <=> D-Fructose 6-phosphate + Orthophosphate (R00762, EC 3.1.3.11). Catalysed by fructose-1,6-bisphosphatase II: glpX (I2D83_00855); fructose-1,6-bisphosphatase I: fbp (I2D83_03230).
* 2-Oxoadipate <=> Glutaryl-CoA. 2-Oxoadipate + CoA + NAD+ <=> Glutaryl-CoA + CO2 + NADH + H+ (R01933, EC 1.2.1.-). Catalysed by dihydrolipoyl dehydrogenase: lpdA; 2-oxoglutarate dehydrogenase E2 component (dihydrolipoamide succinyltransferase): odhB.
* Indole <=> L-Tryptophan. L-Serine + Indole <=> L-Tryptophan + H2O (R00674, EC 4.2.1.20). Catalysed by tryptophan synthase alpha chain: trpA; tryptophan synthase beta chain: trpB.
* S-Adenosyl-L-methionine <=> S-Adenosylmethioninamine. S-Adenosyl-L-methionine + H+ <=> S-Adenosylmethioninamine + CO2 (R00178, EC 4.1.1.50). Catalysed by S-adenosylmethionine decarboxylase: speD (I2D83_05985).
* Shikimate <=> 3-Dehydroshikimate. Shikimate + PQQ <=> 3-Dehydroshikimate + PQQH2 (R02415, EC 1.1.5.8). Catalysed by quinate dehydrogenase (quinone): I2D83_07675.
* Urea <=> Urea-1-carboxylate. ATP + Urea + HCO3- <=> ADP + Orthophosphate + Urea-1-carboxylate (R00774, EC 6.3.4.6). Catalysed by urea/guanidine carboxylase: uca (I2D83_11590), uca (I2D83_12810).
* Urea-1-carboxylate <=> CO2. Urea-1-carboxylate + H2O <=> 2 CO2 + 2 Ammonia (R00005, EC 3.5.1.54). Catalysed by allophanate hydrolase: atzF (I2D83_11595).
* L-Arginine <=> Agmatine. L-Arginine <=> Agmatine + CO2 (R00566, EC 4.1.1.19). Catalysed by arginine decarboxylase: speA (I2D83_03270).
* Agmatine <=> N-Carbamoylputrescine. Agmatine + H2O <=> N-Carbamoylputrescine + Ammonia (R01416, EC 3.5.3.12). Catalysed by agmatine deiminase: aguA (I2D83_00830).
* Prephenate <=> 3-(4-Hydroxyphenyl)pyruvate. Prephenate + NAD+ <=> 3-(4-Hydroxyphenyl)pyruvate + CO2 + NADH + H+ (R01728, EC 1.3.1.12). Catalysed by chorismate mutase / prephenate dehydrogenase: tyrA.
* Isocitrate <=> Oxalosuccinate. Isocitrate + NADP+ <=> Oxalosuccinate + NADPH + H+ (R01899, EC 1.1.1.42). Catalysed by isocitrate dehydrogenase: icd (I2D83_10195).
* Oxalosuccinate <=> 2-Oxoglutarate. Oxalosuccinate <=> 2-Oxoglutarate + CO2 (R00268, EC 1.1.1.42). Catalysed by isocitrate dehydrogenase: icd.
* (S)-Malate <=> Oxaloacetate. (S)-Malate + Quinone <=> Oxaloacetate + Hydroquinone (R00361, EC 1.1.5.4). Catalysed by malate dehydrogenase (quinone): mqo (I2D83_07300).
* (S)-Malate <=> Fumarate. (S)-Malate <=> Fumarate + H2O (R01082, EC 4.2.1.2). Catalysed by fumarate hydratase, class I: I2D83_17880; fumarate hydratase, class II: fumC (I2D83_11070).
* D-Glucose 1-phosphate <=> alpha-D-Glucose 6-phosphate (R00959, EC 5.4.2.2). Catalysed by phosphoglucomutase: pgm (I2D83_15935).
* alpha-D-Glucose 6-phosphate <=> beta-D-Glucose 6-phosphate (R02739, EC 5.1.3.15, 5.3.1.9). Catalysed by glucose-6-phosphate 1-epimerase: I2D83_10660; glucose-6-phosphate isomerase: pgi (I2D83_02555).
* beta-D-Glucose 6-phosphate <=> D-Glucono-1,5-lactone 6-phosphate. beta-D-Glucose 6-phosphate + NADP+ <=> D-Glucono-1,5-lactone 6-phosphate + NADPH + H+ (R02736, EC 1.1.1.363, 1.1.1.49). Catalysed by glucose-6-phosphate 1-dehydrogenase: zwf (I2D83_10015).
* D-Glucono-1,5-lactone 6-phosphate <=> 6-Phospho-D-gluconate. D-Glucono-1,5-lactone 6-phosphate + H2O <=> 6-Phospho-D-gluconate (R02035, EC 3.1.1.31). Catalysed by 6-phosphogluconolactonase: I2D83_05220, pgl (I2D83_15595).
* 6-Phospho-D-gluconate <=> D-Ribulose 5-phosphate. 6-Phospho-D-gluconate + NADP+ <=> D-Ribulose 5-phosphate + CO2 + NADPH + H+ (R01528, EC 1.1.1.44). Catalysed by 6-phosphogluconate dehydrogenase: gndA (I2D83_15410).
* 6-Phospho-D-gluconate <=> D-Ribulose 5-phosphate. 6-Phospho-D-gluconate + NAD+ <=> D-Ribulose 5-phosphate + CO2 + NADH + H+ (R10221, EC 1.1.1.343). Catalysed by 6-phosphogluconate dehydrogenase: gndA.
* beta-D-Glucose 6-phosphate <=> D-Glucono-1,5-lactone 6-phosphate. beta-D-Glucose 6-phosphate + NAD+ <=> D-Glucono-1,5-lactone 6-phosphate + NADH + H+ (R10907, EC 1.1.1.363). Catalysed by glucose-6-phosphate 1-dehydrogenase: zwf.
* alpha-D-Glucose 6-phosphate <=> beta-D-Fructose 6-phosphate (R02740, EC 5.3.1.9). Catalysed by glucose-6-phosphate isomerase: pgi.
* alpha-D-Glucose 6-phosphate <=> D-Fructose 6-phosphate (R13199, EC 5.3.1.9). Catalysed by glucose-6-phosphate isomerase: pgi.
* D-Glucose 1-phosphate <=> D-Glucose 6-phosphate (R08639, EC 5.4.2.2). Catalysed by phosphoglucomutase: pgm.
* D-Glucose 6-phosphate <=> D-Glucose. ATP + D-Glucose <=> ADP + D-Glucose 6-phosphate (R00299, EC 2.7.1.2). Catalysed by glucokinase: glk (I2D83_15615).
* D-Glucono-1,5-lactone <=> D-Gluconic acid. D-Glucono-1,5-lactone + H2O <=> D-Gluconic acid (R01519, EC 3.1.1.17). Catalysed by gluconolactonase: I2D83_03345.
* D-Gluconic acid <=> 6-Phospho-D-gluconate. ATP + D-Gluconic acid <=> ADP + 6-Phospho-D-gluconate (R01737, EC 2.7.1.12). Catalysed by gluconokinase: I2D83_01585.
* D-Glucose 6-phosphate <=> D-Fructose 6-phosphate (R00771, EC 5.3.1.9). Catalysed by glucose-6-phosphate isomerase: pgi.
* 1D-myo-Inositol 3-phosphate <=> myo-Inositol. 1D-myo-Inositol 3-phosphate + H2O <=> myo-Inositol + Orthophosphate (R01187, EC 3.1.3.25). Catalysed by myo-inositol-1(or 4)-monophosphatase: suhB (I2D83_06495).
* myo-Inositol <=> 2,4,6/3,5-Pentahydroxycyclohexanone. myo-Inositol + NAD+ <=> 2,4,6/3,5-Pentahydroxycyclohexanone + NADH + H+ (R01183, EC 1.1.1.18). Catalysed by myo-inositol 2-dehydrogenase / D-chiro-inositol 1-dehydrogenase: iolG (I2D83_15330).
* Starch <=> D-Glucose 1-phosphate. Starch + Orthophosphate <=> Amylose + D-Glucose 1-phosphate (R02111, EC 2.4.1.1). Catalysed by glycogen phosphorylase: glgP (I2D83_01635), malP (I2D83_01665); 4-alpha-glucanotransferase: malQ (I2D83_01670).
* L-Homoserine <=> O-Succinyl-L-homoserine. Succinyl-CoA + L-Homoserine <=> CoA + O-Succinyl-L-homoserine (R01777, EC 2.3.1.46). Catalysed by homoserine O-acetyltransferase/O-succinyltransferase: I2D83_19915; homoserine O-succinyltransferase/O-acetyltransferase: metA (I2D83_02485).
* O-Succinyl-L-homoserine <=> Succinate + L-Cystathionine. O-Succinyl-L-homoserine + L-Cysteine <=> L-Cystathionine + Succinate (R03260, EC 2.5.1.48). Catalysed by cystathionine gamma-synthase: metB (I2D83_00945).
* Succinate <=> Succinyl-CoA. ATP + Succinate + CoA <=> ADP + Orthophosphate + Succinyl-CoA (R00405, EC 6.2.1.5). Catalysed by succinyl-CoA synthetase alpha subunit: sucD (I2D83_15795); succinyl-CoA synthetase beta subunit: sucC (I2D83_15800).
* Succinate <=> Fumarate. Quinone + Succinate <=> Hydroquinone + Fumarate (R02164, EC 1.3.5.1). Catalysed by succinate dehydrogenase flavoprotein subunit: sdhA (I2D83_15820); succinate dehydrogenase iron-sulfur subunit: I2D83_15815; succinate dehydrogenase cytochrome b subunit: sdhC (I2D83_15830); succinate dehydrogenase membrane anchor subunit: sdhD (I2D83_15825); succinate dehydrogenase flavoprotein subunit: frdA (I2D83_02605); succinate dehydrogenase iron-sulfur subunit: I2D83_02600; succinate dehydrogenase subunit C: frdC (I2D83_02595); succinate dehydrogenase subunit D: frdD (I2D83_02590).
* L-Threonine <=> 2-Oxobutanoate. L-Threonine <=> 2-Oxobutanoate + Ammonia (R00996, EC 4.3.1.19). Catalysed by threonine dehydratase: ilvA.
* Fe-coproporphyrin III <=> Coproporphyrin III. Fe-coproporphyrin III + 2 H+ <=> Coproporphyrin III + Fe2+ (R11329, EC 4.99.1.9). Catalysed by protoporphyrin/coproporphyrin ferrochelatase: hemH.
* Aminofructose 6-phosphate <=> Iminoerythrose 4-phosphate. Aminofructose 6-phosphate + D-Ribose 5-phosphate <=> Iminoerythrose 4-phosphate + Sedoheptulose 7-phosphate (R06590, EC 2.2.1.1). Catalysed by transketolase: tkt.
* AMP <=> ADP. ATP + AMP <=> 2 ADP (R00127, EC 2.7.4.3). Catalysed by adenylate kinase: adk (I2D83_16565).
* IMP <=> 1-(5'-Phosphoribosyl)-5-formamido-4-imidazolecarboxamide. IMP + H2O <=> 1-(5'-Phosphoribosyl)-5-formamido-4-imidazolecarboxamide (R01127, EC 3.5.4.10). Catalysed by phosphoribosylaminoimidazolecarboxamide formyltransferase / IMP cyclohydrolase: purH (I2D83_20735).
* IMP <=> Xanthosine 5'-phosphate. IMP + NAD+ + H2O <=> Xanthosine 5'-phosphate + NADH + H+ (R01130, EC 1.1.1.205). Catalysed by IMP dehydrogenase: guaB (I2D83_06645).
* Xanthosine 5'-phosphate <=> Xanthine. Xanthosine 5'-phosphate + Diphosphate <=> Xanthine + 5-Phospho-alpha-D-ribose 1-diphosphate (R02142, EC 2.4.2.22, 2.4.2.8). Catalysed by hypoxanthine phosphoribosyltransferase: hpt (I2D83_06015); xanthine phosphoribosyltransferase: gpt (I2D83_05415).
* Xanthosine 5'-phosphate <=> Xanthosine. Xanthosine 5'-phosphate + H2O <=> Xanthosine + Orthophosphate (R02719, EC 3.1.3.5). Catalysed by 5'-nucleotidase / UDP-sugar diphosphatase: I2D83_16550.
* Xanthosine <=> Xanthine. Xanthosine + Orthophosphate <=> Xanthine + alpha-D-Ribose 1-phosphate (R02297, EC 2.4.2.1). Catalysed by purine-nucleoside phosphorylase: deoD (I2D83_18640); purine/pyrimidine-nucleoside phosphorylase: ppnP (I2D83_16975).
* L-Asparagine <=> L-Aspartate. ATP + L-Aspartate + Ammonia <=> AMP + Diphosphate + L-Asparagine (R00483, EC 6.3.1.1). Catalysed by aspartate--ammonia ligase: asnA (I2D83_22005).
* L-Asparagine <=> L-Aspartate. L-Asparagine + H2O <=> L-Aspartate + Ammonia (R00485, EC 3.5.1.1). Catalysed by L-asparaginase: I2D83_01790, ansA (I2D83_10685), I2D83_16985; L-asparaginase / beta-aspartyl-peptidase: I2D83_21345.
* Sulfate <=> Adenylyl sulfate. ATP + Sulfate <=> Diphosphate + Adenylyl sulfate (R00529, EC 2.7.7.4). Catalysed by sulfate adenylyltransferase subunit 1: cysN (I2D83_05015); sulfate adenylyltransferase subunit 2: cysD (I2D83_05010).
* L-Asparagine <=> L-Aspartate. ATP + L-Aspartate + L-Glutamine + H2O <=> AMP + Diphosphate + L-Asparagine + L-Glutamate (R00578, EC 6.3.5.4). Catalysed by asparagine synthase (glutamine-hydrolysing): asnB (I2D83_15995).
* N-Acetylornithine <=> L-Ornithine. N-Acetylornithine + H2O <=> Acetate + L-Ornithine (R00669, EC 3.5.1.16). Catalysed by acetylornithine deacetylase: argE (I2D83_21040).
* Ethanol <=> Acetaldehyde. Ethanol + NADP+ <=> Acetaldehyde + NADPH + H+ (R00746, EC 1.1.1.2). Catalysed by alcohol/geraniol dehydrogenase (NADP+): I2D83_06710; alcohol dehydrogenase (NADP+): I2D83_03085.
* Ethanol <=> Acetaldehyde. Ethanol + NAD+ <=> Acetaldehyde + NADH + H+ (R00754, EC 1.1.1.1). Catalysed by S-(hydroxymethyl)glutathione dehydrogenase / alcohol dehydrogenase: I2D83_09195; acetaldehyde dehydrogenase / alcohol dehydrogenase: adhE (I2D83_10770); alcohol dehydrogenase, propanol-preferring: adhP (I2D83_06700).
* 5-Phosphoribosylamine <=> 5-Phospho-alpha-D-ribose 1-diphosphate. 5-Phosphoribosylamine + Diphosphate + L-Glutamate <=> L-Glutamine + 5-Phospho-alpha-D-ribose 1-diphosphate + H2O (R01072, EC 2.4.2.14). Catalysed by amidophosphoribosyltransferase: purF (I2D83_07450).
* L-Leucine <=> 4-Methyl-2-oxopentanoate. L-Leucine + 2-Oxoglutarate <=> 4-Methyl-2-oxopentanoate + L-Glutamate (R01090, EC 2.6.1.42). Catalysed by branched-chain amino acid aminotransferase: I2D83_01110, I2D83_07875.
* Phenyllactate <=> Phenylpyruvate. Phenyllactate + NAD+ <=> Phenylpyruvate + NADH + H+ (R01370, EC 1.1.1.237). Catalysed by hydroxycarboxylate dehydrogenase B: I2D83_10070, I2D83_14995.
* Phenyllactate <=> Phenylpyruvate. Phenyllactate + NADP+ <=> Phenylpyruvate + NADPH + H+ (R01371, EC 1.1.1.237). Catalysed by hydroxycarboxylate dehydrogenase B: I2D83_10070, I2D83_14995.
* alpha-D-Glucose <=> beta-D-Glucose (R01602, EC 5.1.3.3). Catalysed by aldose 1-epimerase: galM (I2D83_15655).
* beta-D-Glucose <=> beta-D-Glucose 6-phosphate. ATP + beta-D-Glucose <=> ADP + beta-D-Glucose 6-phosphate (R01600, EC 2.7.1.2). Catalysed by glucokinase: glk.
* Apo-[acyl-carrier protein] <=> Acyl-carrier protein. CoA + Apo-[acyl-carrier protein] <=> Adenosine 3',5'-bisphosphate + Acyl-carrier protein (R01625, EC 2.7.8.7). Catalysed by holo-[acyl-carrier protein] synthase: I2D83_06330; enterobactin synthetase component D / holo-[acyl-carrier protein] synthase: I2D83_19450.
* alpha-D-Glucose <=> alpha-D-Glucose 6-phosphate. ATP + alpha-D-Glucose <=> ADP + alpha-D-Glucose 6-phosphate (R01786, EC 2.7.1.2). Catalysed by glucokinase: glk.
* (S)-3-Hydroxybutanoyl-CoA <=> Acetoacetyl-CoA. (S)-3-Hydroxybutanoyl-CoA + NAD+ <=> Acetoacetyl-CoA + NADH + H+ (R01975, EC 1.1.1.35). Catalysed by 3-hydroxyacyl-CoA dehydrogenase / enoyl-CoA hydratase / 3-hydroxybutyryl-CoA epimerase: fadJ (I2D83_07320); 3-hydroxyacyl-CoA dehydrogenase / enoyl-CoA hydratase / 3-hydroxybutyryl-CoA epimerase / enoyl-CoA isomerase: fadB (I2D83_20955).
* N-Acetylornithine <=> N-Acetyl-L-glutamate 5-semialdehyde. N-Acetylornithine + 2-Oxoglutarate <=> N-Acetyl-L-glutamate 5-semialdehyde + L-Glutamate (R02283, EC 2.6.1.11). Catalysed by acetylornithine/N-succinyldiaminopimelate aminotransferase: I2D83_02095.
* Prunasin <=> Mandelonitrile. Prunasin + H2O <=> Mandelonitrile + D-Glucose (R02558, EC 3.2.1.21). Catalysed by beta-glucosidase: bglX.
* (R,R)-Butane-2,3-diol <=> (R)-Acetoin. (R,R)-Butane-2,3-diol + NAD+ <=> (R)-Acetoin + NADH + H+ (R02946, EC 1.1.1.4). Catalysed by meso-butanediol dehydrogenase / (S,S)-butanediol dehydrogenase / diacetyl reductase: I2D83_20380.
* Prunasin <=> Amygdalin. Prunasin + D-Glucose <=> Amygdalin + H2O (R02985, EC 3.2.1.21). Catalysed by beta-glucosidase: bglX.
* (S)-3-Hydroxybutanoyl-CoA <=> Crotonoyl-CoA. (S)-3-Hydroxybutanoyl-CoA <=> Crotonoyl-CoA + H2O (R03026, EC 4.2.1.17). Catalysed by 3-hydroxyacyl-CoA dehydrogenase / enoyl-CoA hydratase / 3-hydroxybutyryl-CoA epimerase: fadJ; 3-hydroxyacyl-CoA dehydrogenase / enoyl-CoA hydratase / 3-hydroxybutyryl-CoA epimerase / enoyl-CoA isomerase: fadB.
* (R)-3-(4-Hydroxyphenyl)lactate <=> 3-(4-Hydroxyphenyl)pyruvate. (R)-3-(4-Hydroxyphenyl)lactate + NAD+ <=> 3-(4-Hydroxyphenyl)pyruvate + NADH + H+ (R03337, EC 1.1.1.237). Catalysed by hydroxycarboxylate dehydrogenase B: I2D83_10070, I2D83_14995.
* (R)-3-(4-Hydroxyphenyl)lactate <=> 3-(4-Hydroxyphenyl)pyruvate. (R)-3-(4-Hydroxyphenyl)lactate + NADP+ <=> 3-(4-Hydroxyphenyl)pyruvate + NADPH + H+ (R03339, EC 1.1.1.237). Catalysed by hydroxycarboxylate dehydrogenase B: I2D83_10070, I2D83_14995.
* (S,S)-Butane-2,3-diol <=> (S)-Acetoin. (S,S)-Butane-2,3-diol + NAD+ <=> (S)-Acetoin + NADH + H+ (R03707, EC 1.1.1.76). Catalysed by meso-butanediol dehydrogenase / (S,S)-butanediol dehydrogenase / diacetyl reductase: I2D83_20380.
* 5-Phosphoribosylamine <=> 5'-Phosphoribosylglycinamide. ATP + 5-Phosphoribosylamine + Glycine <=> ADP + Orthophosphate + 5'-Phosphoribosylglycinamide (R04144, EC 6.3.4.13). Catalysed by phosphoribosylamine---glycine ligase: purD (I2D83_20740).
* 5'-Phosphoribosylglycinamide <=> 5'-Phosphoribosyl-N-formylglycinamide. 10-Formyltetrahydrofolate + 5'-Phosphoribosylglycinamide <=> Tetrahydrofolate + 5'-Phosphoribosyl-N-formylglycinamide (R04325, EC 2.1.2.2). Catalysed by phosphoribosylglycinamide formyltransferase 1: purN (I2D83_16345).
* 5'-Phosphoribosyl-N-formylglycinamide <=> 2-(Formamido)-N1-(5'-phosphoribosyl)acetamidine. ATP + 5'-Phosphoribosyl-N-formylglycinamide + L-Glutamine + H2O <=> ADP + Orthophosphate + 2-(Formamido)-N1-(5'-phosphoribosyl)acetamidine + L-Glutamate (R04463, EC 6.3.5.3). Catalysed by phosphoribosylformylglycinamidine synthase: purL (I2D83_06405).
* 2-(Formamido)-N1-(5'-phosphoribosyl)acetamidine <=> Aminoimidazole ribotide. ATP + 2-(Formamido)-N1-(5'-phosphoribosyl)acetamidine <=> ADP + Orthophosphate + Aminoimidazole ribotide (R04208, EC 6.3.3.1). Catalysed by phosphoribosylformylglycinamidine cyclo-ligase: purM (I2D83_16340).
* Aminoimidazole ribotide <=> 5-Carboxyamino-1-(5-phospho-D-ribosyl)imidazole. ATP + Aminoimidazole ribotide + HCO3- <=> ADP + Orthophosphate + 5-Carboxyamino-1-(5-phospho-D-ribosyl)imidazole (R07404, EC 6.3.4.18). Catalysed by 5-(carboxyamino)imidazole ribonucleotide synthase: purK (I2D83_06915).
* 5-Carboxyamino-1-(5-phospho-D-ribosyl)imidazole <=> 1-(5-Phospho-D-ribosyl)-5-amino-4-imidazolecarboxylate (R07405, EC 5.4.99.18). Catalysed by 5-(carboxyamino)imidazole ribonucleotide mutase: purE (I2D83_06920).
* 1-(5-Phospho-D-ribosyl)-5-amino-4-imidazolecarboxylate <=> 1-(5'-Phosphoribosyl)-5-amino-4-(N-succinocarboxamide)-imidazole. ATP + 1-(5-Phospho-D-ribosyl)-5-amino-4-imidazolecarboxylate + L-Aspartate <=> ADP + Orthophosphate + 1-(5'-Phosphoribosyl)-5-amino-4-(N-succinocarboxamide)-imidazole (R04591, EC 6.3.2.6). Catalysed by phosphoribosylaminoimidazole-succinocarboxamide synthase: purC (I2D83_16280).
* 1-(5'-Phosphoribosyl)-5-amino-4-(N-succinocarboxamide)-imidazole <=> 1-(5'-Phosphoribosyl)-5-amino-4-imidazolecarboxamide. 1-(5'-Phosphoribosyl)-5-amino-4-(N-succinocarboxamide)-imidazole <=> Fumarate + 1-(5'-Phosphoribosyl)-5-amino-4-imidazolecarboxamide (R04559, EC 4.3.2.2). Catalysed by adenylosuccinate lyase: I2D83_01310, purB (I2D83_10170).
* 1-(5'-Phosphoribosyl)-5-amino-4-imidazolecarboxamide <=> 1-(5'-Phosphoribosyl)-5-formamido-4-imidazolecarboxamide. 10-Formyltetrahydrofolate + 1-(5'-Phosphoribosyl)-5-amino-4-imidazolecarboxamide <=> Tetrahydrofolate + 1-(5'-Phosphoribosyl)-5-formamido-4-imidazolecarboxamide (R04560, EC 2.1.2.3). Catalysed by phosphoribosylaminoimidazolecarboxamide formyltransferase / IMP cyclohydrolase: purH.
* 5'-Phosphoribosylglycinamide <=> 5'-Phosphoribosyl-N-formylglycinamide. Formate + ATP + 5'-Phosphoribosylglycinamide <=> ADP + Orthophosphate + 5'-Phosphoribosyl-N-formylglycinamide (R06974, EC 6.3.1.21). Catalysed by phosphoribosylglycinamide formyltransferase 2: purT (I2D83_10025).
* (2S,3S)-3-Hydroxy-2-methylbutanoyl-CoA <=> 2-Methylacetoacetyl-CoA. (2S,3S)-3-Hydroxy-2-methylbutanoyl-CoA + NAD+ <=> 2-Methylacetoacetyl-CoA + NADH + H+ (R04203, EC 1.1.1.35). Catalysed by 3-hydroxyacyl-CoA dehydrogenase / enoyl-CoA hydratase / 3-hydroxybutyryl-CoA epimerase: fadJ; 3-hydroxyacyl-CoA dehydrogenase / enoyl-CoA hydratase / 3-hydroxybutyryl-CoA epimerase / enoyl-CoA isomerase: fadB.
* (2S,3S)-3-Hydroxy-2-methylbutanoyl-CoA <=> 2-Methylbut-2-enoyl-CoA. (2S,3S)-3-Hydroxy-2-methylbutanoyl-CoA <=> 2-Methylbut-2-enoyl-CoA + H2O (R04204, EC 4.2.1.17). Catalysed by 3-hydroxyacyl-CoA dehydrogenase / enoyl-CoA hydratase / 3-hydroxybutyryl-CoA epimerase: fadJ; 3-hydroxyacyl-CoA dehydrogenase / enoyl-CoA hydratase / 3-hydroxybutyryl-CoA epimerase / enoyl-CoA isomerase: fadB.
* 2-Octaprenyl-6-methoxy-1,4-benzoquinone <=> 2-Octaprenyl-3-methyl-6-methoxy-1,4-benzoquinone. 2-Octaprenyl-6-methoxy-1,4-benzoquinone + S-Adenosyl-L-methionine <=> 2-Octaprenyl-3-methyl-6-methoxy-1,4-benzoquinone + S-Adenosyl-L-homocysteine (R04990). Catalysed by demethylmenaquinone methyltransferase / 2-methoxy-6-polyprenyl-1,4-benzoquinol methylase: ubiE.
* 2-Octaprenyl-3-methyl-5-hydroxy-6-methoxy-1,4-benzoquinone <=> Ubiquinone-8. 2-Octaprenyl-3-methyl-5-hydroxy-6-methoxy-1,4-benzoquinone + S-Adenosyl-L-methionine <=> Ubiquinone-8 + S-Adenosyl-L-homocysteine (R05614, EC 2.1.1.64). Catalysed by 2-polyprenyl-6-hydroxyphenyl methylase / 3-demethylubiquinone-9 3-methyltransferase: I2D83_16465.
* meso-2,3-Butanediol <=> (R)-Acetoin. meso-2,3-Butanediol + NAD+ <=> (R)-Acetoin + NADH + H+ (R10505, EC 1.1.1.-). Catalysed by meso-butanediol dehydrogenase / (S,S)-butanediol dehydrogenase / diacetyl reductase: I2D83_20380.
* Tabtoxinine-beta-lactam <=> N1-Acetyl-tabtoxinine-beta-lactam. Acetyl-CoA + Tabtoxinine-beta-lactam <=> CoA + N1-Acetyl-tabtoxinine-beta-lactam (R10893, EC 2.3.1.-). Catalysed by acetyltransferase: I2D83_20890.
* Links Sinigrin and Sinigrin-6-phosphate. Sinigrin + Protein N(pi)-phospho-L-histidine <=> Sinigrin-6-phosphate + Protein histidine (R13791, EC 2.7.1.-). Catalysed by beta-glucoside PTS system EIICBA component: bglF (I2D83_13030), I2D83_15255, I2D83_18955.
* UDP-glucose <=> D-Glucose 1-phosphate. UTP + D-Glucose 1-phosphate <=> Diphosphate + UDP-glucose (R00289, EC 2.7.7.9). Catalysed by UTP--glucose-1-phosphate uridylyltransferase: galU (I2D83_10755), I2D83_15415.
* D-Fructose <=> D-Fructose 6-phosphate. ATP + D-Fructose <=> ADP + D-Fructose 6-phosphate (R00760, EC 2.7.1.4). Catalysed by fructokinase: mak (I2D83_16940), I2D83_20100.
* Sucrose <=> D-Fructose. Sucrose + H2O <=> D-Fructose + D-Glucose (R00801, EC 3.2.1.20, 3.2.1.26). Catalysed by alpha-glucosidase: I2D83_12585; beta-fructofuranosidase: I2D83_20115.
* Enzyme N6-(dihydrolipoyl)lysine + NAD+ <=> Enzyme N6-(lipoyl)lysine + NADH + H+ (R07618, EC 1.8.1.4). Catalysed by dihydrolipoyl dehydrogenase: lpdA.
* Sinigrin-6-phosphate + H2O <=> Allyl isothiocyanate + Sulfate + D-Glucose 6-phosphate (R13792, EC 3.2.1.86). Catalysed by 6-phospho-beta-glucosidase: I2D83_00060, I2D83_00185, I2D83_04545, I2D83_11485, ascB (I2D83_13025), I2D83_14675, I2D83_15260, I2D83_15375, ascB (I2D83_18950).

Other genes on the map
* glpE (I2D83_01650): thiosulfate sulfurtransferase GlpE [K02439; EC 2.8.1.1]
* plsX (I2D83_13370): phosphate acyltransferase PlsX [K03621; EC 2.3.1.274]
* aguB (I2D83_00825): N-carbamoylputrescine amidase [K12251; EC 3.5.1.53]
* I2D83_05690: TauD/TfdA family dioxygenase [K22874; EC 1.14.20.9, 1.14.20.10]
* I2D83_07055: TauD/TfdA family dioxygenase [K22874; EC 1.14.20.9, 1.14.20.10]
* I2D83_05685: isocyanide synthase family protein [K22952; EC 4.1.99.24]
* I2D83_18675: SCP2 domain-containing protein [K24843]

Modules complete in this genome
* Valine/isoleucine biosynthesis, pyruvate => valine / 2-oxobutanoate => isoleucine (M00019)
* Cysteine biosynthesis, serine => cysteine (M00021)
* Shikimate pathway, phosphoenolpyruvate + erythrose-4P => chorismate (M00022)
* Tryptophan biosynthesis, chorismate => tryptophan (M00023)
* Phenylalanine biosynthesis, chorismate => phenylpyruvate => phenylalanine (M00024)
* Riboflavin biosynthesis, plants and bacteria, GTP => riboflavin/FMN/FAD (M00125)
* C10-C20 isoprenoid biosynthesis, bacteria (M00364)
* Histidine biosynthesis, PRPP => histidine (M00026)
* Glyoxylate cycle (M00012)
* Menaquinone biosynthesis, chorismate (+ polyprenyl-PP) => menaquinol (M00116)
* Ubiquinone biosynthesis, prokaryotes, chorismate (+ polyprenyl-PP) => ubiquinol (M00117)
* Pantothenate biosynthesis, valine/L-aspartate => pantothenate (M00119)
* Threonine biosynthesis, aspartate => homoserine => threonine (M00018)
* Heme biosynthesis, plants and bacteria, glutamate => heme (M00121)
* C5 isoprenoid biosynthesis, non-mevalonate pathway (M00096)
* Carbapenem-3-carboxylate biosynthesis, pyrroline-5-carboxylate + malonyl-CoA => carbapenem-3-carboxylate (M00675)
* Leucine biosynthesis, 2-oxoisovalerate => 2-oxoisocaproate (M00432)
* Siroheme biosynthesis, glutamyl-tRNA => siroheme (M00846)
* dTDP-L-Rha biosynthesis, Glc-1P => dTDP-L-Rha (M00793)
* Ubiquinone biosynthesis, O2-independent, prokaryotes, chorismate (+ polyprenyl-PP) => ubiquinol (M00989)

Related pathways
* Glycolysis / Gluconeogenesis; Citrate cycle (TCA cycle); Pentose phosphate pathway; Ascorbate and aldarate metabolism; Mycolic acid biosynthesis; Ubiquinone and other terpenoid-quinone biosynthesis; Arginine biosynthesis; Purine metabolism; Alanine, aspartate and glutamate metabolism; Glycine, serine and threonine metabolism; Monobactam biosynthesis; Cysteine and methionine metabolism; Valine, leucine and isoleucine degradation; Valine, leucine and isoleucine biosynthesis; Lysine biosynthesis; Carbapenem biosynthesis; Histidine metabolism; Tryptophan metabolism; Phenylalanine, tyrosine and tryptophan biosynthesis; Novobiocin biosynthesis; Phosphonate and phosphinate metabolism; Cyanoamino acid metabolism; Starch and sucrose metabolism; Streptomycin biosynthesis; Polyketide sugar unit biosynthesis; Acarbose and validamycin biosynthesis; Glycerophospholipid metabolism; alpha-Linolenic acid metabolism; Glyoxylate and dicarboxylate metabolism; Butanoate metabolism; Riboflavin metabolism; Pantothenate and CoA biosynthesis; Porphyrin metabolism; Terpenoid backbone biosynthesis; Biosynthesis of various other secondary metabolites; Biosynthesis of various antibiotics; Biosynthesis of various plant secondary metabolites; Biosynthesis of siderophore group nonribosomal peptides
